EMBL GEMs Selenomonas ruminantium AB3002: Exchange and demand reactions
Organism: Selenomonas ruminantium AB3002
171 reactions.

Boundary reactions, extracellular space, both ways: (S)-Propane-1,2-diol; H2O; H+; 2 Hydroxymethyl phenol; 2-Phosphoglycolate; L-Leucine; 3 Hydroxyphenylacetic acid; 4-Aminobenzoate; 4-Hydroxy-benzyl alcohol; L-Alanine; Chloride; 5-Dehydro-D-gluconate; 5-Methylthio-D-ribose; Dextrin; L Arabinitol; 4-Aminobutanoate; Acetaldehyde; N-Acetyl-D-glucosamine; Acetate; Phosphate; Ammonium; Adenine; L-Malate; D-Alanyl-D-alanine; L-Asparagine; L-Cysteine; D-Alanine; L-Glutamine; Glycine; L-Serine; L-Threonine; L-Arginine; Cys-Gly; Maltose; N-Acetyl-D-glucosamine(anhydrous)N-Acetylmuramic acid; D Arabinose; Fe3+; Arbutin; L-Lysine; L-Ascorbate; L-Aspartate; L-Phenylalanine; Arsenite; Arsenate; Potassium; L-Proline; Beta-Alanine; Cellobiose; Methanol; Butyrate (n-C4:0); Benzoate; Calcium; 1,5-Diaminopentane; Magnesium; Mn2+; Co2+; Zinc; Succinate; Formate; Oxalate; CO2; P-Cresol; Cytosine; Cu2+; O2; L-Glutamate; Cytidine; Diacetyl; Decanoate (n-C10:0); Dihydroxyacetone; D-Lactate; Dimethyl sulfide; Dimethyl sulfoxide; Deoxyribose; D-Serine; Phosphoethanolamine KDO(2)-lipid (A); D-Galacturonate; Ethanolamine; Ethanol; H2; Fe2+; Enterochelin; Fe-enterobactin; D-Fructose; Fumarate; D-Glucose 1-phosphate; Sn-Glycero-3-phosphoethanolamine; Alpha-D-Galactose 1-phosphate; Galactitol; Reduced glutathione; D-Gluconate; D Gluconate; D-Glucuronate; Glycerol 3-phosphate; D-Glyceraldehyde; Glycerol; 4-Amino-4-deoxy-L-arabinose modified core oligosaccharide lipid A (G. metallireducens, variant 1); 4-Amino-4-deoxy-L-arabinose modified core oligosaccharide lipid A (G. metallireducens, variant 2); Oxidized glutathione; Hydrogen peroxide; Guanine; Hydrogen sulfide; Protoheme; L-Histidine; 4-Hydroxyphenylacetate; Hydroquinone; Hypoxanthine; L-Idonate; L-Isoleucine; KDO(2)-lipid IV(A); Lactose; L-alanine-D-glutamate; L-alanine-L-glutamate; L-Lactate; D-Malate; Maltohexaose; Two linked disacharide pentapeptide murein units (uncrosslinked, middle of chain); Two disacharide linked murein units, pentapeptide crosslinked tetrapeptide (A2pm->D-ala) (middle of chain); Two disacharide linked murein units, pentapeptide corsslinked tripeptide (A2pm->A2pm) (middle of chain); Three linked disacharide pentapeptide murein units (uncrosslinked, middle of chain); Three disacharide linked murein units (pentapeptide crosslinked tetrapeptide (A2pm->D-ala) tetrapeptide corsslinked tetrapeptide (A2pm->D-ala)) (middle of chain); Two disacharide linked murein units, tetrapeptide corsslinked tetrapeptide (A2pm->D-ala) (middle of chain); Three disacharide linked murein units (tetrapeptide crosslinked tetrapeptide (A2pm->D-ala) & tetrapeptide corsslinked tetrapeptide (A2pm->D-ala)) (middle of chain); Two linked disacharide pentapeptide and tetrapeptide murein units (uncrosslinked, middle of chain); Two linked disacharide tetrapeptide murein units (uncrosslinked, middle of chain); Two linked disacharide tetrapeptide and tripeptide murein units (uncrosslinked, middle of chain); Two linked disacharide pentapeptide and tripeptide murein units (uncrosslinked, middle of chain); Melibiose; L-Methionine; D-Mannitol; Molybdate; Undecaprenyl-diphospho-N-acetylmuramoyl-(N-acetylglucosamine)-L-ala-D-glu-meso-2,6-diaminopimeloyl-D-ala-D-ala; Undecaprenyl diphosphate; Nitrogen; Nitrite; Nitrate; Uridine; Undecaprenyl diphosphate galactose-rhamnose-mannose-abequose-acetyl; Octanoate (n-C8:0); Phenylacetic acid; (R)-Pantothenate; Propionate (n-C3:0); Pyruvate; Sulfate; L-Tryptophan; L-Tyrosine; L-Valine; Raffinose; Spermidine; Urea.

Boundary reactions, extracellular space, both ways: D-Ribose; Salmochelin-S4-Fe-III; Salmochelin-S4; Salicin; D-Sorbitol; Sulfite; Sulfur; Sucrose; L-tartrate; Thymidine; Toluene; Thiosulfate; Undecaprenyl phosphate; Uracil; Xanthine; D-Xylose.

Boundary reactions, cytosol, leaves the system: 2-Octaprenyl-6-hydroxyphenol; 4-Hydroxy-benzyl alcohol; 5'-deoxyribose; Bis-molybdopterin guanine dinucleotide; Siroheme.